Peptidoglycan biosynthesis in Staphylococcus pseudintermedius (strain ED99)
Subsystem of Path2Models BMID000000142401, a genome-scale metabolic model of Staphylococcus pseudintermedius (strain ED99). It holds 17 reactions and 14 genes.
The model assigns no subsystems; reactions are grouped by the KEGG pathway of their KEGG reaction, so a group may be only a fragment of its pathway. Arrows are two-way because the pipeline did not curate directions.

- H(+) + UDP-N-acetylmuramoyl-L-alanyl-D-glutamyl-6-carboxy-L-lysyl-D-alanyl-D-alanine + ADP + phosphate <-> UDP-N-acetylmuramoyl-L-alanyl-D-gamma-glutamyl-meso-2,6-diaminoheptanedioate(4-) + ATP + D-alanyl-D-alanine in the intracellular. UDP-N-acetylmuramoyl-L-alanyl-D-glutamyl-meso-2,6-diaminoheptanedioate:D-alanyl-D-alanine ligase(ADP-forming) (EC 6.3.2.10, 6.3.2.15), encoded by SPSE_0747.
- H(+) + D-alanyl-D-alanine + ADP + phosphate <-> 2 D-alanine zwitterion + ATP in the intracellular. D-alanine:D-alanine ligase (ADP-forming) (EC 6.3.2.4), encoded by SPSE_0746.
- H(+) + ADP + UDP-N-acetyl-alpha-D-muramoyl-L-alanyl-gamma-D-glutamyl-L-lysyl-D-alanyl-D-alanine + phosphate <-> ATP + D-alanyl-D-alanine + UDP-N-acetylmuramoyl-L-alanyl-D-gamma-glutamyl-L-lysine(3-) in the intracellular. UDP-N-acetylmuramoyl-L-alanyl-D-glutamyl-L-lysine:alanyl-D-alanine ligase (ADP-forming) (EC 6.3.2.10), encoded by SPSE_0747.
- H(+) + ADP + UDP-N-acetylmuramoyl-L-alanyl-D-gamma-glutamyl-L-lysine(3-) + phosphate <-> ATP + L-lysinium(1+) + UDP-N-acetylmuramoyl-L-alanyl-D-glutamate(4-) in the intracellular. UDP-N-acetylmuramoyl-L-alanyl-D-glutamate:L-lysine gamma-ligase (ADP-forming) (EC 6.3.2.7), encoded by SPSE_1819.
- H(+) + ADP + phosphate + UDP-N-acetylmuramoyl-L-alanyl-D-glutamate(4-) <-> UDP-N-acetylmuramoyl-L-alaninate(3-) + ATP + D-glutamate in the intracellular. UDP-N-acetylmuramoyl-L-alanine:D-glutamate ligase(ADP-forming) (EC 6.3.2.9), encoded by SPSE_1625.
- H(+) + UDP-N-acetylmuramoyl-L-alaninate(3-) + ADP + phosphate <-> ATP + L-alanine zwitterion + UDP-N-acetyl-alpha-D-muramate in the intracellular. UDP-N-acetylmuramate:L-alanine ligase (ADP-forming) (EC 6.3.2.8), encoded by SPSE_1053.
- H(+) + NADH(2-) + UDP-N-acetyl-3-O-(1-carboxylatovinyl)-alpha-D-glucosamine <-> UDP-N-acetyl-alpha-D-muramate + NAD(+) in the intracellular. UDP-N-acetylmuramate:NADP+ oxidoreductase (EC 1.1.1.158), encoded by SPSE_1999.
- H(+) + UDP-N-acetyl-3-O-(1-carboxylatovinyl)-alpha-D-glucosamine + NADPH <-> NADP(+) + UDP-N-acetyl-alpha-D-muramate in the intracellular. UDP-N-acetylmuramate:NADP+ oxidoreductase (EC 1.1.1.158), encoded by SPSE_1999.
- H2O + Undecaprenyl diphosphate <-> H(+) + ditrans,octacis-undecaprenyl phosphate + phosphate in the intracellular. undecaprenyl-diphosphate phosphohydrolase (EC 3.6.1.27), encoded by SPSE_2061.
- undecaprenyldiphosphonato-N-acetylmuramoyl-L-alanyl-D-gamma-glutamyl-L-lysyl-D-alanyl-D-alanine + UMP(2-) <-> UDP-N-acetyl-alpha-D-muramoyl-L-alanyl-gamma-D-glutamyl-L-lysyl-D-alanyl-D-alanine + ditrans,octacis-undecaprenyl phosphate in the intracellular. UDPMurAc(oyl-L-Ala-D-gamma-Glu-L-Lys-D-Ala-D-Ala):undecaprenyl-phosphate phospho-N-acetylmuramoyl-pentapeptide-transferase (EC 2.7.8.13), encoded by SPSE_1626.
- UDP-N-acetylmuramoyl-L-alanyl-D-glutamyl-6-carboxy-L-lysyl-D-alanyl-D-alanine + ditrans,octacis-undecaprenyl phosphate <-> N-acetylmuramoyl-L-alanyl-D-glutamyl-meso-2,6-diaminopimelyl-D-alanyl-D-alanine-diphosphoundecaprenol + UMP(2-) in the intracellular. UDP-N-acetylmuramoyl-L-alanyl-gamma-D-glutamyl-meso-2,6-diaminopimeloyl-D-alanyl-D-alanine:undecaprenyl-phosphate phospho-N-acetylmuramoyl-pentapeptide-transferase (EC 2.7.8.13), encoded by SPSE_1626.
- H(+) + N-acetylmuramoyl-L-alanyl-D-glutamyl-meso-2,6-diaminopimelyl-D-alanyl-D-alanine-diphosphoundecaprenyl-N-acetylglucosamine + UDP <-> N-acetylmuramoyl-L-alanyl-D-glutamyl-meso-2,6-diaminopimelyl-D-alanyl-D-alanine-diphosphoundecaprenol + UDP-N-acetyl-alpha-D-glucosamine(2-) in the intracellular. UDP-N-acetyl-D-glucosamine:undecaprenyl-diphospho-N-acetylmuramoyl-L-alanyl-gamma-D-glutamyl-meso-2,6-diaminopimeloyl-D-alanyl-D-alanine 4-beta-N-acetylglucosaminlytransferase (EC 2.4.1.227), encoded by SPSE_1368.
- UDP-N-acetyl-alpha-D-glucosamine(2-) + phosphoenolpyruvate <-> UDP-N-acetyl-3-O-(1-carboxylatovinyl)-alpha-D-glucosamine + phosphate in the intracellular. Phosphoenolpyruvate:UDP-N-acetyl-D-glucosamine 1-carboxyvinyl-transferase (EC 2.5.1.7), encoded by SPSE_0701 or SPSE_0726.
- H(+) + undecaprenyldiphosphonato-N-acetyl-(N-acetylglucosaminyl)muramoyl-L-alanyl-gamma-D-glutamyl-L-lysyl-D-alanyl-D-alanine + UDP <-> undecaprenyldiphosphonato-N-acetylmuramoyl-L-alanyl-D-gamma-glutamyl-L-lysyl-D-alanyl-D-alanine + UDP-N-acetyl-alpha-D-glucosamine(2-) in the intracellular. UDP-N-acetyl-D-glucosamine:N-acetyl-alpha-D-muramyl(oyl-L-Ala-gamma-D-Glu-L-Lys-D-Ala-D-Ala)-diphosphoundecaprenol 4-beta-N-acetylglucosaminlytransferase (EC 2.4.1.227), encoded by SPSE_1368.
- undecaprenyldiphospho-N-acetyl-(N-acetylglucosaminyl)muramoyl-L-alanyl-D-isoglutaminyl-L-lysyl-D-alanyl-D-alanine + glycyl-tRNA(Gly) <-> undecaprenyldiphospho-N-acetyl-(N-acetylglucosaminyl)muramoyl-L-alanyl-D-isoglutaminyl-(glycyl)-L-lysyl-D-alanyl-D-alanine + tRNA(Gly) in the intracellular. glycyl-tRNA:undecaprenyl-diphospho-N-acetylmuramoyl-(N-acetylglucosamine)-L-alanyl-D-isoglutaminyl-L-lysyl-D-alanyl-D-alanine N6-glycyltransferase (EC 2.3.2.16), encoded by SPSE_0559.
- undecaprenyldiphospho-N-acetyl-(N-acetylglucosaminyl)muramoyl-L-alanyl-D-isoglutaminyl-(glycyl)-L-lysyl-D-alanyl-D-alanine + 2 glycyl-tRNA(Gly) <-> undecaprenyldiphospho-N-acetyl-(N-acetylglucosaminyl)muramoyl-L-alanyl-D-isoglutaminyl-(glycyl)3-L-lysyl-D-alanyl-D-alanine + 2 tRNA(Gly) in the intracellular. glycyl-tRNA:undecaprenyl-diphospho-N-acetylmuramoyl-(N-acetylglucosamine)-L-alanyl-D-isoglutaminyl-L-lysyl-(glycyl)-D-alanyl-D-alanine glycyltransferase (EC 2.3.2.17), encoded by SPSE_1403.
- undecaprenyldiphospho-N-acetyl-(N-acetylglucosaminyl)muramoyl-L-alanyl-D-isoglutaminyl-(glycyl)3-L-lysyl-D-alanyl-D-alanine + 2 glycyl-tRNA(Gly) <-> undecaprenyldiphospho-N-acetyl-(N-acetylglucosaminyl)muramoyl-L-alanyl-D-isoglutaminyl-(glycyl)5-L-lysyl-D-alanyl-D-alanine + 2 tRNA(Gly) in the intracellular. glycyl-tRNA:undecaprenyl-diphospho-N-acetylmuramoyl-(N-acetylglucosamine)-L-alanyl-D-isoglutaminyl-L-lysyl-(glycyl)3-D-alanyl-D-alanine glycyltransferase (EC 2.3.2.18), encoded by SPSE_1402.